Peptidoglycan biosynthesis in Gardnerella vaginalis
Subsystem of 2702.487 (emmamglass/bacterialvaginosis_interactions), a genome-scale metabolic model of Gardnerella vaginalis. It holds 8 reactions and 6 genes.
The model file names no subsystems; reactions are grouped by the subsystem or pathway that their identifiers have in BiGG, VMH, KEGG or MetaCyc, so a group may be only a fragment of its pathway.
Gene identifiers with a prefix, such as gva:HMPREF0424_1105, appear to be sequence matches in KEGG and can belong to other species.

reaction | equation | compartment | EC | gene rule | PMID
Udp-N-Acetylmuramoyl-L-Alanyl-D-Glutamyl-L-Lysine:Alanyl-D-Alanine Ligase (Adp-Forming) | UDP-N-acetylmuramoyl-L-alanyl-D-glutamyl-L-lysine + ATP + Ala-Ala <=> UDP-N-acetylmuramoyl-L-alanyl-D-glutamyl-L-lysyl-D-alanyl-D-alanine + ADP + Phosphate + H+ | cytosol | 6.3.2.10 | gva:HMPREF0424_1105 or slac:SKTS_14590 | -
Undecaprenyl-diphosphate phosphohydrolase | Bactoprenyl diphosphate + H2O => Phosphate + 2 H+ + Undecaprenylphosphate | cytosol | 3.6.1.27 | slu:KE3_1649 | -
Udpmurac(Oyl-L-Ala-D-Gamma-Glu-L-Lys-D-Ala-D-Ala):Undecaprenyl-Phosphate Phospho-N-Acetylmuramoyl-Pentapeptide-Transferase | UDPMurAc(oyl-L-Ala-D-gamma-Glu-L-Lys-D-Ala-D-Ala) + Undecaprenylphosphate <=> MurAc(oyl-L-Ala-D-gamma-Glu-L-Lys-D-Ala-D-Ala)-diphospho- undecaprenol + UMP | cytosol | 2.7.8.13 | gva:HMPREF0424_1104 | -
Udp-N-Acetylmuramoyl-L-Alanyl-Gamma-D-Glutamyl-Meso-2,6-Diaminopimeloyl-D-Alanyl-D-Alanine:Undecaprenyl-Phosphate Phospho-N-Acetylmuramoyl-Pentapeptide-Transferase | Undecaprenylphosphate + UDP-N-acetylmuramoyl-L-alanyl-D-glutamyl-6-carboxy-L-lysyl-D-alanyl- D-alanine <=> UMP + Undecaprenyl-diphospho-N-acetylmuramoyl-L-alanyl-D-glutamyl-meso-2-6-diaminopimeloyl-D-alanyl-D-alanine | cytosol | 2.7.8.13 | gva:HMPREF0424_1104 | -
Udp-N-Acetyl-D-Glucosamine:Undecaprenyl-Diphospho-N-Acetylmuramoyl-L-Alanyl-Gamma-D-Glutamyl-Meso-2,6-Diaminopimeloyl-D-Alanyl-D-Alanine 4-Beta-N-Acetylglucosaminlytransferase | Undecaprenyl-diphospho-N-acetylmuramoyl-L-alanyl-D-glutamyl-meso-2-6-diaminopimeloyl-D-alanyl-D-alanine + UDP-N-acetylglucosamine <=> Undecaprenyl-diphospho-N-acetylmuramoyl--N-acetylglucosamine-L-ala-D-glu-meso-2-6-diaminopimeloyl-D-ala-D-ala + UDP | cytosol | 2.4.1.227 | gva:HMPREF0424_1101 or lxy:O159_16300 | -
Udp-N-Acetyl-D-Glucosamine:N-Acetyl-Alpha-D-Muramyl(Oyl-L-Ala-Gamma-D-Glu-L-Lys-D-Ala-D-Ala)-Diphosphoundecaprenol 4-Beta-N-Acetylglucosaminlytransferase | MurAc(oyl-L-Ala-D-gamma-Glu-L-Lys-D-Ala-D-Ala)-diphospho- undecaprenol + UDP-N-acetylglucosamine <=> Undecaprenyl-diphospho-N-acetylmuramoyl-(N-acetylglucosamine)-L-alanyl-gamma-D-glutamyl-L-lysyl-D-alanyl-D-alanine + UDP | cytosol | 2.4.1.227 | gva:HMPREF0424_1101 or lxy:O159_16300 | -
UDP-N-acetylmuramoyl-L-alanyl-D-glutamate:L-lysine ligase | ATP + L-Lysine + UDP-N-acetylmuramoyl-L-alanyl-D-glutamate => UDP-N-acetylmuramoyl-L-alanyl-gamma-D-glutamyl-L-lysine + ADP + Phosphate + H+ | cytosol | 6.3.2.7 | - | -
UDP-N-acetylmuramoyl-L-alanyl-D-glutamyl-L-lysine:alanyl-D-alanine | ATP + Ala-Ala + UDP-N-acetylmuramoyl-L-alanyl-gamma-D-glutamyl-L-lysine => UDPMurAc(oyl-L-Ala-D-gamma-Glu-L-Lys-D-Ala-D-Ala) + ADP + Phosphate + H+ | cytosol | 6.3.2.10 | - | -

Genes: gva:HMPREF0424_1101, lxy:O159_16300, gva:HMPREF0424_1105, slac:SKTS_14590, gva:HMPREF0424_1104, slu:KE3_1649